Pathway: Polyketide sugar unit biosynthesis - Enterobacter sp. ODB01
KEGG pathway end00523
Organism: Enterobacter sp. ODB01 (Prokaryotes > Bacteria > Enterobacteria > Enterobacter)
Derived from the reference map by orthology, which does not show that the pathway is active here.
Class: Metabolism > Metabolism of terpenoids and polyketides

## dTDP-L-Rha biosynthesis, Glc-1P => dTDP-L-Rha (module M00793, complete in this genome)
Step 1: D-Glucose 1-phosphate => dTDP-glucose. dTTP + D-Glucose 1-phosphate <=> Diphosphate + dTDP-glucose (R02328, EC 2.7.7.24). Catalysed by glucose-1-phosphate thymidylyltransferase: A4308_19240.
Step 2: dTDP-glucose => dTDP-4-oxo-6-deoxy-D-glucose. dTDP-glucose <=> dTDP-4-oxo-6-deoxy-D-glucose + H2O (R06513, EC 4.2.1.46). Catalysed by dTDP-glucose 4,6-dehydratase: A4308_19245.
Step 3: dTDP-4-oxo-6-deoxy-D-glucose <=> dTDP-4-dehydro-beta-L-rhamnose (R06514, EC 5.1.3.13). Catalysed by dTDP-4-dehydrorhamnose 3,5-epimerase: A4308_19230.
Step 4: dTDP-4-dehydro-beta-L-rhamnose => dTDP-L-rhamnose. dTDP-L-rhamnose + NADP+ <=> dTDP-4-dehydro-beta-L-rhamnose + NADPH + H+ (R02777, EC 1.1.1.133). Catalysed by dTDP-4-dehydrorhamnose reductase: A4308_19235.

## Modules complete in this genome
- dTDP-L-Rha biosynthesis, Glc-1P => dTDP-L-Rha (M00793)
